AGORA2 Lactobacillus paraplantarum DSM 10667: Cell wall biosynthesis
Organism: Lactobacillus paraplantarum DSM 10667
68 reactions and 32 genes.
Reactions are grouped by the subsystem they have in other AGORA2 strains.

1. CDP-glycerol polyglycerophosphate glycerophosphotransferase
   N-Acetyl-beta-D-mannosaminyl-1,4-N-acetyl-D- glucosaminyldiphosphoundecaprenol + 45 CDPglycerol <=> 45 CMP + 45 H+ + Prenol-45n teichoic acid  (cytoplasm)
   Genes: FD48_RS00625 and FD48_RS03695

2. D-alanine-polyphosphoribitol ligase
   45 D-alanine + 45 ATP + Prenol-45n teichoic acid => 45 AMP + 45 H2O + 45 Diphosphate + Prenol-45n teichoic acid-alanine substituted  (cytoplasm)
   Genes: FD48_RS00525 and FD48_RS00540 and FD48_RS00530 and (FD48_RS00535 or FD48_RS06930)

3. Teichoic acid D-alanine substituted export
   Peptidoglycan polymer (n-1 subunits) + Prenol-45n teichoic acid-alanine substituted <=> glycerol teichoic acid (n=45), linked, D-ala substituted + Undecaprenyl phosphate  (cytoplasm)
   Genes: FD48_RS04055 and FD48_RS04060

4. UDP-N-acetylglucosamine:undecaprenylphosphate N-acetylglucosamine -1-phosphate transferase, EC 2.7.8.33
   UDP-N-acetyl-alpha-D-glucosamine(2-) + Undecaprenyl phosphate => UMP + Undecaprenyl diphospho N-acetyl-glucosamine  (cytoplasm)
   Genes: FD48_RS05315

5. Minor teichoic acid synthesis (n=30)
   H2O + 30 UDP-N-acetyl-D-galactosamine(2-) + 30 UDPglucose <=> minor teichoic acid (acetylgalactosamine glucose phosphate, n=30) + 30 UDP + 30 UMP  (cytoplasm)

6. phospho-N-acetylmuramoyl-pentapeptide-transferase (gamma-glutamate), EC 2.7.8.13
   UDP-N-acetylmuramoyl-L-alanyl-gamma-D-glutamyl-L-lysyl-D-alanyl-D-alanine + Undecaprenyl phosphate => Undecaprenyl-diphospho-N-acetylmuramoyl-L-alanyl-gamma-D-glutamyl-L-lysyl-D-alanyl-D-alanine + UMP  (cytoplasm)
   Genes: FD48_RS08900

7. UDP-N-acetylglucosamine-N-acetylmuramyl-(pentapeptide)pyrophosphoryl-undecaprenol N-acetylglucosamine transferase, EC 2.4.1.227
   Undecaprenyl-diphospho-N-acetylmuramoyl-L-alanyl-gamma-D-glutamyl-L-lysyl-D-alanyl-D-alanine + UDP-N-acetyl-alpha-D-glucosamine(2-) => H+ + Undecaprenyl-diphospho-N-acetylmuramoyl-(N-acetylglucosamine)-L-alanyl-gamma-D-glutamyl-L-lysyl-D-alanyl-D-alanine + UDP  (cytoplasm)
   Genes: FD48_RS08910

8. glutamine synthetase (uaaGgla), EC 6.3.1.2
   ATP + Ammonium + Undecaprenyl-diphospho-N-acetylmuramoyl-(N-acetylglucosamine)-L-alanyl-gamma-D-glutamyl-L-lysyl-D-alanyl-D-alanine => ADP + H+ + phosphate + Undecaprenyl-diphospho-N-acetylmuramoyl-(N-acetylglucosamine)-L-alanyl-D-isoglutaminyl-L-lysyl-D-alanyl-D-alanine  (cytoplasm)
   Genes: FD48_RS02185

9. phospho-N-acetylmuramoyl-pentapeptide-transferase (meso-2,6-diaminopimelate), EC 2.7.8.13
   Undecaprenyl phosphate + UDP-N-acetylmuramoyl-L-alanyl-D-glutamyl-meso-2,6-diaminopimeloyl-D-alanyl-D-alanine => Undecaprenyl-diphospho-N-acetylmuramoyl-L-alanyl-D-glutamyl-meso-2,6-diaminopimeloyl-D-alanyl-D-alanine + UMP  (cytoplasm)
   Genes: FD48_RS08900

10. UDP-N-acetylglucosamine-N-acetylmuramyl-(pentapeptide)pyrophosphoryl-undecaprenol N-acetylglucosamine transferase, EC 2.4.1.227
   UDP-N-acetyl-alpha-D-glucosamine(2-) + Undecaprenyl-diphospho-N-acetylmuramoyl-L-alanyl-D-glutamyl-meso-2,6-diaminopimeloyl-D-alanyl-D-alanine => H+ + Undecaprenyl-diphospho-N-acetylmuramoyl-(N-acetylglucosamine)-L-ala-D-glu-meso-2,6-diaminopimeloyl-D-ala-D-ala + UDP  (cytoplasm)
   Genes: FD48_RS08910

11. glutamine synthetase (uaagmda), EC 6.3.1.2
   ATP + Ammonium + Undecaprenyl-diphospho-N-acetylmuramoyl-(N-acetylglucosamine)-L-ala-D-glu-meso-2,6-diaminopimeloyl-D-ala-D-ala => ADP + H+ + phosphate + Undecaprenyl-diphospho-N-acetylmuramoyl-(N-acetylglucosamine)-L-alanyl-D-glutaminyl-meso-2,6-diaminopimeloyl-D-alanyl-D-alanine  (cytoplasm)
   Genes: FD48_RS02185

12. Peptidoglycan subunit synthesis
   Peptidoglycan polymer (n-1 subunits) + H+ + Undecaprenyl-diphospho-N-acetylmuramoyl-(N-acetylglucosamine)-L-ala-D-glu-meso-2,6-diaminopimeloyl-D-ala-D-ala => Peptidoglycan polymer (n subunits) + CO2 + Undecaprenyl diphosphate  (cytoplasm)
   Genes: FD48_RS01500 or FD48_RS06955

13. undecaprenyl-diphosphatase, EC 3.6.1.27
   H2O + Undecaprenyl diphosphate => H+ + phosphate + Undecaprenyl phosphate  (cytoplasm)
   Genes: FD48_RS09335

14. Teichoic acid glucose substituted export
   Peptidoglycan polymer (n-1 subunits) + Prenol-45n teichoic acid-glucose substituted <=> glycerol teichoic acid (n=45), linked, glucose substituted + Undecaprenyl phosphate  (cytoplasm)
   Genes: FD48_RS04055 and FD48_RS04060

15. Teichoic acid unsubstituted export
   Peptidoglycan polymer (n-1 subunits) + Prenol-45n teichoic acid <=> glycerol teichoic acid (n=45), linked, unsubstituted + Undecaprenyl phosphate  (cytoplasm)
   Genes: FD48_RS04055 and FD48_RS04060

16. Polyglycerol-phosphate alpha-glucosyltransferase
   Prenol-45n teichoic acid + 45 UDPglucose <=> 45 H+ + Prenol-45n teichoic acid-glucose substituted + 45 UDP  (cytoplasm)
   Genes: FD48_RS07410 or FD48_RS06575 or FD48_RS13955 or FD48_RS06570 or FD48_RS13960 or FD48_RS06520 or FD48_RS06565

17. glucosamine-1-phosphate N-acetyltransferase, EC 2.3.1.157
   Acetyl-CoA + D-Glucosamine 1-phosphate => N-Acetyl-D-glucosamine 1-phosphate + CoA + H+  (cytoplasm)
   Genes: FD48_RS04485 and FD48_RS04485

18. glutamine synthetase (uaaAgld), EC 6.3.1.2
   ATP + Ammonium + Undecaprenyl-diphospho-N-acetylmuramoyl-(N-acetylglucosamine)-L-alanyl-D-glutamyl-L-lysyl-D-alanyl-D-alanine => ADP + H+ + phosphate + Undecaprenyl-diphospho-N-acetylmuramoyl-(N-acetylglucosamine)-L-alanyl-D-glutaminyl-L-lysyl-D-alanyl-D-alanine  (cytoplasm)
   Genes: FD48_RS02185

19. Hexadecanoyl(palmitoyl)-glycerol-3-phosphate O-acyltransferase
   Glycerol 3-phosphate + fa6coa,Iso-C16:0 CoA Isohexadecanoyl-CoA <=> 1-hexadecanoyl-sn-glycerol 3-phosphate + CoA  (cytoplasm)
   Genes: FD48_RS01155 and FD48_RS01975

20. isoheptadecanoyl-UDP-glucosyltransferase (monoglucosyl)
   1,2-Diisoheptadecanoyl-sn-glycerol + UDPglucose <=> H+ + Monoglucosyl-1,2 diisoheptadecanoylglycerol + UDP  (cytoplasm)

21. isoheptadecanoyl-UDP-glucosyltransferase (diglucosyl)
   Monoglucosyl-1,2 diisoheptadecanoylglycerol + UDPglucose <=> Diglucosyl-1,2 diisoheptadecanoylglycerol + H+ + UDP  (cytoplasm)

22. isoheptadecanoyl-lipoteichoic acid synthesis (n=24), linked, unsubstituted, EC 2.7.8.12
   24 CDPglycerol + Diglucosyl-1,2 diisoheptadecanoylglycerol <=> 24 CMP + 24 H+ + Isoheptadecanoyllipoteichoic acid (n=24), linked, unsubstituted  (cytoplasm)
   Genes: FD48_RS03695

23. Isoheptadecanoyl-lipoteichoic acid synthesis n=24 linked glucose substituted
   Isoheptadecanoyllipoteichoic acid (n=24), linked, unsubstituted + 24 UDPglucose <=> 24 H+ + Isoheptadecanoyllipoteichoic acid (n=24), linked, glucose substituted + 24 UDP  (cytoplasm)
   Genes: FD48_RS13960 or FD48_RS06520 or FD48_RS06565 or FD48_RS07410 or FD48_RS06575 or FD48_RS13955 or FD48_RS06570

24. Isoheptadecanoyl-lipoteichoic acid synthesis n=24 unlinked D-alanine substituted
   24 D-alanine + 24 ATP + Isoheptadecanoyllipoteichoic acid (n=24), linked, unsubstituted => 24 AMP + 24 H2O + Isoheptadecanoyllipoteichoic acid (n=24), linked, D-alanine substituted + 24 Diphosphate  (cytoplasm)
   Genes: FD48_RS00540

25. isoheptadecanoyl-lipoteichoic acid synthesis (n=24), linked, N-acetylglucosamine substituted, EC 2.7.8.-
   Isoheptadecanoyllipoteichoic acid (n=24), linked, unsubstituted + 24 UDP-N-acetyl-alpha-D-glucosamine(2-) <=> 24 H+ + Isoheptadecanoyllipoteichoic acid (n=24), linked, N-acetyl-D-glucosamine + 24 UDP  (cytoplasm)
   Genes: FD48_RS05315

26. phosphoglucosamine mutase, EC 5.4.2.10
   D-Glucosamine 1-phosphate <=> D-Glucosamine 6-phosphate  (cytoplasm)
   Genes: FD48_RS08475

27. Stearoyl-glycerol-3-phosphate O-acyltransferase
   Glycerol 3-phosphate + Stearoyl-CoA (n-C18:0CoA) => 1-octadecanoyl-sn-glycerol 3-phosphate + CoA  (cytoplasm)
   Genes: FD48_RS01975 and FD48_RS01155

28. Stearoyl-UDP-glucosyltransferase monoglucosyl
   1,2-Diacyl-sn-glycerol (dioctadecanoyl, n-C18:0) + UDPglucose => H+ + Monoglucosyl-1,2 distearoylglycerol + UDP  (cytoplasm)

29. Stearoyl-UDP-glucosyltransferase diglucosyl
   Monoglucosyl-1,2 distearoylglycerol + UDPglucose => Diglucosyl-1,2 distearoylglycerol + H+ + UDP  (cytoplasm)

30. stearoyl-lipoteichoic acid synthesis (n=24), linked, unsubstituted, EC 2.7.8.12
   24 CDPglycerol + Diglucosyl-1,2 distearoylglycerol <=> 24 CMP + 24 H+ + Stearoyllipoteichoic acid (n=24), linked, unsubstituted  (cytoplasm)
   Genes: FD48_RS03695

31. Stearoyl-lipoteichoic acsd synthesis n=24 linked glucose substituted
   Stearoyllipoteichoic acid (n=24), linked, unsubstituted + 24 UDPglucose <=> 24 H+ + Stearoyllipoteichoic acid (n=24), linked, glucose substituted + 24 UDP  (cytoplasm)
   Genes: FD48_RS13960 or FD48_RS06520 or FD48_RS06565 or FD48_RS07410 or FD48_RS06575 or FD48_RS06570 or FD48_RS13955

32. Stearoyl-lipoteichoic acid synthesis n=24 unlinked D-alanine substituted
   24 D-alanine + 24 ATP + Stearoyllipoteichoic acid (n=24), linked, unsubstituted => 24 AMP + 24 H2O + 24 Diphosphate + Stearoyllipoteichoic acid (n=24), linked, D-alanine substituted  (cytoplasm)
   Genes: FD48_RS00540

33. stearoyl-lipoteichoic acid synthesis (n=24), linked, N-acetylglucosamine substituted, EC 2.7.8.-
   Stearoyllipoteichoic acid (n=24), linked, unsubstituted + 24 UDP-N-acetyl-alpha-D-glucosamine(2-) <=> 24 H+ + Stearoyllipoteichoic acid (n=24), linked, N-acetyl-D-glucosamine + 24 UDP  (cytoplasm)
   Genes: FD48_RS05315

34. Tetradecanoyl-CoA(myristoyl)-glycerol-3-phosphate O-acyltransferase
   Glycerol 3-phosphate + Tetradecanoyl-CoA (n-C14:0CoA) <=> 1-tetradecanoyl-sn-glycerol 3-phosphate + CoA  (cytoplasm)
   Genes: FD48_RS01975 and FD48_RS01155

35. myristoyl-lipoteichoic acid synthesis (n=24), linked, unsubstituted, EC 2.7.8.12
   24 CDPglycerol + Diglucosyl-1,2 dimyristoylglycerol <=> 24 CMP + 24 H+ + Myristoyllipoteichoic acid (n=24), linked, unsubstituted  (cytoplasm)
   Genes: FD48_RS03695

36. Myristoyl-lipoteichoic acid synthesis n=24 linked glucose substituted
   Myristoyllipoteichoic acid (n=24), linked, unsubstituted + 24 UDPglucose <=> 24 H+ + Myristoyllipoteichoic acid (n=24), linked, glucose substituted + 24 UDP  (cytoplasm)
   Genes: FD48_RS06575 or FD48_RS06570 or FD48_RS13955 or FD48_RS07410 or FD48_RS06565 or FD48_RS06520 or FD48_RS13960

37. Myristoyl-lipoteichoic acid synthesis n=24 unlinked D-alanine substituted
   24 D-alanine + 24 ATP + Myristoyllipoteichoic acid (n=24), linked, unsubstituted => 24 AMP + 24 H2O + Myristoyllipoteichoic acid (n=24), linked, D-alanine substituted + 24 Diphosphate  (cytoplasm)
   Genes: FD48_RS00540

38. myristoyl-lipoteichoic acid synthesis (n=24), linked, N-acetylglucosamine substituted, EC 2.7.8.-
   Myristoyllipoteichoic acid (n=24), linked, unsubstituted + 24 UDP-N-acetyl-alpha-D-glucosamine(2-) <=> 24 H+ + Myristoyllipoteichoic acid (n=24), linked, N-acetyl-D-glucosamine + 24 UDP  (cytoplasm)
   Genes: FD48_RS05315

39. palmitoyl-lipoteichoic acid synthesis (n=24), linked, unsubstituted, EC 2.7.8.12
   24 CDPglycerol + Diglucosyl-1,2 dipalmitoylglycerol <=> 24 CMP + 24 H+ + Palmitoyllipoteichoic acid (n=24), linked, unsubstituted  (cytoplasm)
   Genes: FD48_RS03695

40. Palmitoyl-lipoteichoic acid synthesis n=24 linked glucose substituted
   Palmitoyllipoteichoic acid (n=24), linked, unsubstituted + 24 UDPglucose <=> 24 H+ + Palmitoyllipoteichoic acid (n=24), linked, glucose substituted + 24 UDP  (cytoplasm)
   Genes: FD48_RS07410 or FD48_RS13955 or FD48_RS06575 or FD48_RS06570 or FD48_RS06520 or FD48_RS13960 or FD48_RS06565

41. Palmitoyl-lipoteichoic acid synthesis n=24 unlinked D-alanine substituted
   24 D-alanine + 24 ATP + Palmitoyllipoteichoic acid (n=24), linked, unsubstituted => 24 AMP + 24 H2O + Palmitoyllipoteichoic acid (n=24), linked, D-alanine substituted + 24 Diphosphate  (cytoplasm)
   Genes: FD48_RS00540

42. palmitoyl-lipoteichoic acid synthesis (n=24), linked, N-acetylglucosamine substituted, EC 2.7.8.-
   Palmitoyllipoteichoic acid (n=24), linked, unsubstituted + 24 UDP-N-acetyl-alpha-D-glucosamine(2-) <=> 24 H+ + Palmitoyllipoteichoic acid (n=24), linked, N-acetyl-D-glucosamine + 24 UDP  (cytoplasm)
   Genes: FD48_RS05315

43. anteisopentadecanoyl-lipoteichoic acid synthesis (n=24), linked, unsubstituted, EC 2.7.8.12
   24 CDPglycerol + Diglucosyl-1,2 dianteisopentadecanoylglycerol <=> Anteisopentadecanoyllipoteichoic acid (n=24), linked, unsubstituted + 24 CMP + 24 H+  (cytoplasm)
   Genes: FD48_RS03695

44. Anteisopentadecanoyl-lipoteichoic acid synthesis n=24 linked glucose substituted
   Anteisopentadecanoyllipoteichoic acid (n=24), linked, unsubstituted + 24 UDPglucose <=> Anteisopentadecanoyllipoteichoic acid (n=24), linked, glucose substituted + 24 H+ + 24 UDP  (cytoplasm)
   Genes: FD48_RS06575 or FD48_RS13955 or FD48_RS06570 or FD48_RS07410 or FD48_RS06565 or FD48_RS06520 or FD48_RS13960

45. Anteisopentadecanoyl-lipoteichoic acid synthesis n=24 unlinked D-alanine substituted
   Anteisopentadecanoyllipoteichoic acid (n=24), linked, unsubstituted + 24 D-alanine + 24 ATP => Anteisopentadecanoyllipoteichoic acid (n=24), linked, D-alanine substituted + 24 AMP + 24 H2O + 24 Diphosphate  (cytoplasm)
   Genes: FD48_RS00540

46. anteisopentadecanoyl-lipoteichoic acid synthesis (n=24), linked, N-acetylglucosamine substituted, EC 2.7.8.-
   Anteisopentadecanoyllipoteichoic acid (n=24), linked, unsubstituted + 24 UDP-N-acetyl-alpha-D-glucosamine(2-) <=> Anteisopentadecanoyllipoteichoic acid (n=24), linked, N-acetyl-D-glucosamine + 24 H+ + 24 UDP  (cytoplasm)
   Genes: FD48_RS05315

47. anteisoheptadecanoyl-lipoteichoic acid synthesis (n=24), linked, unsubstituted, EC 2.7.8.12
   24 CDPglycerol + Diglucosyl-1,2 dianteisoheptadecanoylglycerol <=> Anteisoheptadecanoyllipoteichoic acid (n=24), linked, unsubstituted + 24 CMP + 24 H+  (cytoplasm)
   Genes: FD48_RS03695

48. Anteisoheptadecanoyl-lipoteichoic acid synthesis n=24 linked glucose substituted
   Anteisoheptadecanoyllipoteichoic acid (n=24), linked, unsubstituted + 24 UDPglucose <=> Anteisoheptadecanoyllipoteichoic acid (n=24), linked, glucose substituted + 24 H+ + 24 UDP  (cytoplasm)
   Genes: FD48_RS07410 or FD48_RS06570 or FD48_RS06575 or FD48_RS13955 or FD48_RS06520 or FD48_RS13960 or FD48_RS06565

49. Anteisoheptadecanoyl-lipoteichoic acid synthesis n=24 unlinked D-alanine substituted
   Anteisoheptadecanoyllipoteichoic acid (n=24), linked, unsubstituted + 24 D-alanine + 24 ATP => Anteisoheptadecanoyllipoteichoic acid (n=24), linked, D-alanine substituted + 24 AMP + 24 H2O + 24 Diphosphate  (cytoplasm)
   Genes: FD48_RS00540

50. anteisoheptadecanoyl-lipoteichoic acid synthesis (n=24), linked, N-acetylglucosamine substituted, EC 2.7.8.-
   Anteisoheptadecanoyllipoteichoic acid (n=24), linked, unsubstituted + 24 UDP-N-acetyl-alpha-D-glucosamine(2-) <=> Anteisoheptadecanoyllipoteichoic acid (n=24), linked, N-acetyl-D-glucosamine + 24 H+ + 24 UDP  (cytoplasm)
   Genes: FD48_RS05315

51. isotetradecanoyl-lipoteichoic acid synthesis (n=24), linked, unsubstituted, EC 2.7.8.12
   24 CDPglycerol + Diglucosyl-1,2 diisotetradecanoylglycerol <=> 24 CMP + 24 H+ + Isotetradecanoyllipoteichoic acid (n=24), linked, unsubstituted  (cytoplasm)
   Genes: FD48_RS03695

52. Isotetradecanoyl-lipoteichoic acid synthesis n=24 linked glucose substituted
   Isotetradecanoyllipoteichoic acid (n=24), linked, unsubstituted + 24 UDPglucose <=> 24 H+ + Isotetradecanoyllipoteichoic acid (n=24), linked, glucose substituted + 24 UDP  (cytoplasm)
   Genes: FD48_RS13960 or FD48_RS06520 or FD48_RS06565 or FD48_RS07410 or FD48_RS13955 or FD48_RS06575 or FD48_RS06570

53. Isotetradecanoyl-lipoteichoic acid synthesis n=24 unlinked D-alanine substituted
   24 D-alanine + 24 ATP + Isotetradecanoyllipoteichoic acid (n=24), linked, unsubstituted => 24 AMP + 24 H2O + Isotetradecanoyllipoteichoic acid (n=24), linked, D-alanine substituted + 24 Diphosphate  (cytoplasm)
   Genes: FD48_RS00540

54. isotetradecanoyl-lipoteichoic acid synthesis (n=24), linked, N-acetylglucosamine substituted, EC 2.7.8.-
   Isotetradecanoyllipoteichoic acid (n=24), linked, unsubstituted + 24 UDP-N-acetyl-alpha-D-glucosamine(2-) <=> 24 H+ + Isotetradecanoyllipoteichoic acid (n=24), linked, N-acetyl-D-glucosamine + 24 UDP  (cytoplasm)
   Genes: FD48_RS05315

55. isopentadecanoyl-lipoteichoic acid synthesis (n=24), linked, unsubstituted, EC 2.7.8.12
   24 CDPglycerol + Diglucosyl-1,2 diisopentadecanoylglycerol <=> 24 CMP + 24 H+ + Isopentadecanoyllipoteichoic acid (n=24), linked, unsubstituted  (cytoplasm)
   Genes: FD48_RS03695

56. Isopentadecanoyl-lipoteichoic acid synthesis n=24 linked glucose substituted
   Isopentadecanoyllipoteichoic acid (n=24), linked, unsubstituted + 24 UDPglucose <=> 24 H+ + Isopentadecanoyllipoteichoic acid (n=24), linked, glucose substituted + 24 UDP  (cytoplasm)
   Genes: FD48_RS06570 or FD48_RS06575 or FD48_RS13955 or FD48_RS07410 or FD48_RS06565 or FD48_RS13960 or FD48_RS06520

57. Isopentadecanoyl-lipoteichoic acid synthesis n=24 unlinked D-alanine substituted
   24 D-alanine + 24 ATP + Isopentadecanoyllipoteichoic acid (n=24), linked, unsubstituted => 24 AMP + 24 H2O + Isopentadecanoyllipoteichoic acid (n=24), linked, D-alanine substituted + 24 Diphosphate  (cytoplasm)
   Genes: FD48_RS00540

58. isopentadecanoyl-lipoteichoic acid synthesis (n=24), linked, N-acetylglucosamine substituted, EC 2.7.8.-
   Isopentadecanoyllipoteichoic acid (n=24), linked, unsubstituted + 24 UDP-N-acetyl-alpha-D-glucosamine(2-) <=> 24 H+ + Isopentadecanoyllipoteichoic acid (n=24), linked, N-acetyl-D-glucosamine + 24 UDP  (cytoplasm)
   Genes: FD48_RS05315

59. isohexadecanoyl-lipoteichoic acid synthesis (n=24), linked, unsubstituted, EC 2.7.8.12
   24 CDPglycerol + Diglucosyl-1,2 diisohexadecanoylglycerol <=> 24 CMP + 24 H+ + Isohexadecanoyllipoteichoic acid (n=24), linked, unsubstituted  (cytoplasm)
   Genes: FD48_RS03695

60. Isohexadecanoyl-lipoteichoic acid synthesis n=24 linked glucose substituted
   Isohexadecanoyllipoteichoic acid (n=24), linked, unsubstituted + 24 UDPglucose <=> 24 H+ + Isohexadecanoyllipoteichoic acid (n=24), linked, glucose substituted + 24 UDP  (cytoplasm)
   Genes: FD48_RS06570 or FD48_RS06575 or FD48_RS13955 or FD48_RS07410 or FD48_RS06565 or FD48_RS06520 or FD48_RS13960

61. Isohexadecanoyl-lipoteichoic acid synthesis n=24 unlinked D-alanine substituted
   24 D-alanine + 24 ATP + Isohexadecanoyllipoteichoic acid (n=24), linked, unsubstituted => 24 AMP + 24 H2O + Isohexadecanoyllipoteichoic acid (n=24), linked, D-alanine substituted + 24 Diphosphate  (cytoplasm)
   Genes: FD48_RS00540

62. isohexadecanoyl-lipoteichoic acid synthesis (n=24), linked, N-acetylglucosamine substituted, EC 2.7.8.-
   Isohexadecanoyllipoteichoic acid (n=24), linked, unsubstituted + 24 UDP-N-acetyl-alpha-D-glucosamine(2-) <=> 24 H+ + Isohexadecanoyllipoteichoic acid (n=24), linked, N-acetyl-D-glucosamine + 24 UDP  (cytoplasm)
   Genes: FD48_RS05315

63. UDP-N-acetylenolpyruvoylglucosamine reductase, EC 1.1.1.158
   H+ + NADPH + UDP-N-acetyl-3-O-(1-carboxyvinyl)-D-glucosamine => NADP+ + UDP-N-acetylmuramate  (cytoplasm)
   Genes: FD48_RS08505

64. UDP-N-acetylmuramoyl-L-alanine synthetase, EC 6.3.2.8
   L-alanine + ATP + UDP-N-acetylmuramate => ADP + H+ + phosphate + UDP-N-acetylmuramoyl-L-alanine  (cytoplasm)
   Genes: FD48_RS02680

65. UDP-N-acetylmuramoyl-L-alanyl-D-glutamate synthetase, EC 6.3.2.9
   ATP + D-Glutamate + UDP-N-acetylmuramoyl-L-alanine => ADP + H+ + phosphate + UDP-N-acetylmuramoyl-L-alanyl-D-glutamate  (cytoplasm)
   Genes: FD48_RS08905

66. UDP-N-acetylmuramoyl-L-alanyl-D-glutamyl-meso-2,6-diaminopimelate synthetase, EC 6.3.2.13
   meso-2,6-Diaminoheptanedioate + ATP + UDP-N-acetylmuramoyl-L-alanyl-D-glutamate => ADP + H+ + phosphate + UDP-N-acetylmuramoyl-L-alanyl-D-gamma-glutamyl-meso-2,6-diaminopimelate  (cytoplasm)
   Genes: FD48_RS06240

67. UDP-N-acetylmuramoyl-L-alanyl-D-glutamyl-meso-2,6-diaminopimeloyl-D-alanyl-D-alanine synthetase, EC 6.3.2.15
   D-Alanyl-D-alanine + ATP + UDP-N-acetylmuramoyl-L-alanyl-D-gamma-glutamyl-meso-2,6-diaminopimelate => ADP + H+ + phosphate + UDP-N-acetylmuramoyl-L-alanyl-D-glutamyl-meso-2,6-diaminopimeloyl-D-alanyl-D-alanine  (cytoplasm)

68. Undecaprenyl diphosphate synthase, EC 2.5.1.31
   Farnesyl diphosphate + 8 Isopentenyl diphosphate => 8 Diphosphate + Undecaprenyl diphosphate  (cytoplasm)
   Genes: FD48_RS00395